AGORA2 Escherichia coli MS 187 1: Ascorbate and aldarate metabolism
Organism: Escherichia coli MS 187 1
7 reactions and 10 genes.

reaction | equation | compartment | EC | gene rule | PMID
2DDPENTHL: 2-Dehydro-3-deoxy-L-arabinonate hydro-lyase | 2-Dehydro-3-deoxy-L-pentonate → 2,5-Dioxopentanoate + H2O | cytosol | 4.2.1.43 | HMPREF9550_RS17530 or WP_000048190.1 | -
ASCBPL: L-ascorbate 6-phosphate lactonase | L-ascorbate-6-phosphate + H2O → 3-keto-L-gulonate-6-phosphate + H+ | cytosol | 3.1.1.- | HMPREF9550_RS18330 | -
GALCTD: galactarate dehydratase | D-Galactarate → 5-Dehydro-4-deoxy-D-glucarate + H2O | cytosol | 4.2.1.42 | (WP_001273763.1 or HMPREF9550_RS01655) or (HMPREF9550_RS08465 or WP_000699451.1) | -
GLCRAL: 5-dehydro-4-deoxyglucarate aldolase | 5-Dehydro-4-deoxy-D-glucarate → 2-Hydroxy-3-oxopropanoate + Pyruvate | cytosol | 4.1.2.20 | HMPREF9550_RS01665 | -
2DH3DGLCA: 2-dehydro-3-deoxyglucarate aldolase (EC 4.1.2.20) | 2-Hydroxy-3-oxopropanoate + Pyruvate ⇌ 2-Dehydro-3-deoxy-D-glucarate | cytosol | 4.1.2.20 | HMPREF9550_RS01665 | -
GLCRD: glucarate dehydratase | D-glucarate(2-) → 5-Dehydro-4-deoxy-D-glucarate + H2O | cytosol | 4.2.1.40 | HMPREF9550_RS04835 or WP_000098247.1 | -
GLCRHL: D-glucarate hydro-lyase | D-glucarate(2-) → 2-Dehydro-3-deoxy-D-glucarate + H2O | cytosol | 4.2.1.40 | HMPREF9550_RS04835 or WP_000098247.1 | -

Genes: HMPREF9550_RS17530, WP_000048190.1, HMPREF9550_RS01665, HMPREF9550_RS18330, WP_001273763.1, HMPREF9550_RS01655, HMPREF9550_RS08465, WP_000699451.1, HMPREF9550_RS04835, WP_000098247.1